One subsystem of GCF_001423465 (apachecolab/GEM-Generation-Pipeline), a genome-scale metabolic model of an organism or community that the file does not name: 5 reactions and 3 genes.
The model file names no subsystems; reactions are grouped by the subsystem or pathway that their identifiers have in BiGG, VMH, KEGG or MetaCyc, so a group may be only a fragment of its pathway.

1. DGTP:pyruvate 2-O-phosphotransferase, cytosol, EC 2.7.1.40
   DGDP + H+ + Phosphoenolpyruvate => DGTP + Pyruvate  (cytosol)
   Genes: WP_056843378.1

2. ATAH_1
   Allantoate + H2O <=> (-)-Ureidoglycolate + Urea  (cytosol)
   Genes: WP_056843019.1

3. Deoxyadenosine kinase, EC 2.7.1.145, 2.7.1.74, 2.7.1.76
   ATP + Deoxyadenosine => ADP + DAMP + H+  (cytosol)

4. Deoxyguanosine kinase, EC 2.7.1.113, 2.7.1.145, 2.7.1.74
   ATP + Deoxyguanosine => ADP + DGMP + H+  (cytosol)

5. Ribosylpyrimidine nucleosidase, EC 3.2.2.1, 3.2.2.8
   Guanosine + H2O => Guanine + D-Ribose  (cytosol)
   Genes: WP_056843048.1

Subsystem: Purine metabolism